One subsystem of AGORA2 Bacillus atrophaeus C89, a genome-scale metabolic model of Bacillus atrophaeus C89, version 2.01: 7 reactions and 17 genes.

- CDP-3,6-dideoxy-D-glucose <=> CDP-3,6-dideoxy-D-mannose in the cytosol. CDP-3,6-dideoxy-D-glucose 2-epimerase, encoded by WP_003326696.1 or UY9_RS08550.
- ADP + D-Glucose 1-phosphate + H+ <=> ADP alpha-D-glucoside(2-) + phosphate in the cytosol. ADP:glucose-1-phosphate adenylyltransferase, encoded by WP_003327643.1 or WP_003329011.1.
- dTTP + D-Glucose 1-phosphate + H+ => dTDP-glucose(2-) + Diphosphate in the cytosol. Glucose-1-Phosphate Thymidylyltransferase (EC 2.7.7.24), encoded by UY9_RS07480.
- dTDP-glucose(2-) => dTDP-4-dehydro-6-deoxy-alpha-D-glucose(2-) + H2O in the cytosol. DTDPglucose 4, 6-Dehydratase (EC 4.2.1.46), encoded by UY9_RS07485 or UY9_RS09355 or WP_003326452.1.
- L-glutamate + UDP-4-ketopentose <=> 2-Oxoglutarate + UDP-4-amino-4-deoxy-L-arabinose in the cytosol. UDP-4-amino-4-deoxy-L-arabinose--oxoglutarate aminotransferase, encoded by WP_003326588.1.
- ADP + H+ + alpha-D-Ribose 5-phosphate <=> ADPribose + phosphate in the cytosol. ADP:D-ribose-5-phosphate adenylyltransferase, encoded by UY9_RS08520 or WP_003327921.1 or WP_003326687.1 or UY9_RS14190.
- ATP + alpha-D-Ribose 5-phosphate <=> ADP + H+ + D-Ribose 1,5-bisphosphate in the cytosol. ATP:D-ribose-5-phosphate 1-phosphotransferase, encoded by WP_003326531.1 or UY9_RS07820 or WP_004429600.1 or UY9_RS03495.

Subsystem: Nucleotide sugar metabolism